Lactobacillus fabifermentans T30PCM01 (Tjmoutinho/Lactobacillus): Carbon fixation in photosynthetic organisms
Organism: Lactiplantibacillus fabifermentans T30PCM01
4 reactions and 5 genes.
The model file names no subsystems; reactions are grouped by the subsystem or pathway that their identifiers have in BiGG, VMH, KEGG or MetaCyc, so a group may be only a fragment of its pathway.

1. Sedoheptulose 1,7-bisphosphate D-glyceraldehyde-3-phosphate-lyase, EC 4.1.2.-, 4.1.2.13
   Sedoheptulose 1,7-bisphosphate <-> Glycerone-phosphate + D-Erythrose4-phosphate  (cytosol)
   Genes: 1400520_._3_._peg_._349

2. D-Fructose 6-phosphate:D-glyceraldehyde-3-phosphate glycolaldehyde transferase, EC 2.2.1.1
   D-fructose-6-phosphate + Glyceraldehyde3-phosphate <-> D-Xylulose5-phosphate + D-Erythrose4-phosphate  (cytosol)
   Genes: 1400520_._3_._peg_._2989 or 1400520_._3_._peg_._2990

3. Sedoheptulose 1,7-bisphosphate 1-phosphohydrolase, EC 3.1.3.11, 3.1.3.37
   H2O + Sedoheptulose 1,7-bisphosphate -> Phosphate + Sedoheptulose7-phosphate  (cytosol)
   Genes: 1400520_._3_._peg_._2213

4. D-fructose-6-phosphate D-erythrose-4-phosphate-lyase (adding phosphate; acetyl-phosphate-forming), EC 4.1.2.22
   Phosphate + D-fructose-6-phosphate -> H2O + Acetylphosphate + D-Erythrose4-phosphate  (cytosol)
   Genes: 1400520_._3_._peg_._2299